GCA_014931415.1 (dienerlab/2026_strain_course): glutathionylspermidine biosynthesis
Organism: an organism or community that the file does not name
6 reactions and 1 gene.

reaction | equation | compartment | EC | gene rule | PMID
rxn01403_c0: gamma-L-Glutamyl-L-cysteinyl-glycine:spermidine ligase (ADP-forming) | ATP + GSH + Spermidine → Phosphate + H+ + ADP + Glutathionylspermidine | cytosol | 6.3.1.9, 6.3.1.8 | CP063121_1_879 | -
rxn02706_c0: Glutathionylspermidine:glutathione ligase (ADP-forming) | ATP + GSH + Glutathionylspermidine → Phosphate + H+ + ADP + TSH | cytosol | 6.3.1.9, 6.3.1.8 | CP063121_1_879 | -
rxn12042_c0: glutathione:spermine ligase (ADP-forming) | ATP + GSH + Spermine → Phosphate + H+ + ADP + Glutathionylspermine | cytosol | 6.3.1.9, 6.3.1.8 | CP063121_1_879 | -
rxn12043_c0: glutathione:glutathionylspermine ligase (ADP-forming) | ATP + GSH + Glutathionylspermine → Phosphate + H+ + ADP + Bis(glutathionyl)spermine | cytosol | 6.3.1.9, 6.3.1.8 | CP063121_1_879 | -
rxn12044_c0: glutathione:aminopropylcadaverine ligase (ADP-forming) | ATP + GSH + Aminopropylcadaverine → Phosphate + H+ + ADP + Glutathionylaminopropylcadaverine | cytosol | 6.3.1.9, 6.3.1.8 | CP063121_1_879 | -
rxn12045_c0: glutathione:glutathionylaminopropylcadaverine ligase (ADP-forming) | ATP + GSH + Glutathionylaminopropylcadaverine → Phosphate + H+ + ADP + Homotrypanothione | cytosol | 6.3.1.9, 6.3.1.8 | CP063121_1_879 | -